ArabidopsisCoreModel (emilpaulitz/PCM): Aminoacyl-tRNA biosynthesis,Aminoacyl-tRNA biosynthesis
Organism: Arabidopsis thaliana
16 reactions and 14 genes.

1. L-alanine:tRNA(Ala) ligase (AMP-forming) (R03038), EC 6.1.1.7
   ATP + L-Alanine + tRNA(Ala) → Adenosine 5-phosphate + Diphosphate, Pyrophosphate + L-Alanyl-tRNA  (chloroplast)
   Genes: EMB1030
   Note: Imported from aragem model, gpr from Uniprot

2. L-Cysteine:tRNA(Cys) ligase (AMP-forming) (R03650), EC 6.1.1.16
   ATP + L-Cysteine + tRNA(Cys) ⇌ Adenosine 5-phosphate + Diphosphate, Pyrophosphate + L-Cysteinyl-tRNA(Cys)  (chloroplast)
   Genes: SYCO ARATH

3. L-Methionine:tRNAMet ligase (AMP-forming) (R03659), EC 6.1.1.10
   ATP + L-Methionine + tRNA(Met) ⇌ Adenosine 5-phosphate + Diphosphate, Pyrophosphate + L-Methionyl-tRNA  (chloroplast)
   Genes: OVA1

4. L-Isoleucine:tRNA(Ile) ligase (AMP-forming) (R03656), EC 6.1.1.5
   ATP + L-Isoleucine + tRNA(Ile) ⇌ Adenosine 5-phosphate + Diphosphate, Pyrophosphate + L-Isoleucyl-tRNA(Ile)  (chloroplast)
   Genes: OVA2

5. L-Valine:tRNAVal ligase (AMP-forming) (R03665), EC 6.1.1.9
   ATP + L-Valine + tRNA(Val) ⇌ Adenosine 5-phosphate + Diphosphate, Pyrophosphate + L-Valyl-tRNA(Val)  (chloroplast)
   Genes: EMB2247

6. L-Tryptophan -tRNA(Trp) ligase (AMP-forming) (R03664), EC 6.1.1.2
   ATP + L-Tryptophan + tRNA(Trp) ⇌ Adenosine 5-phosphate + Diphosphate, Pyrophosphate + L-Tryptophanyl-tRNA(Trp)  (chloroplast)
   Genes: OVA4

7. L-arginine:tRNA(Arg) ligase (AMP-forming) (R03646), EC 6.1.1.19
   ATP + L-Arginine + tRNA(Arg) → Adenosine 5-phosphate + Diphosphate, Pyrophosphate + L-Arginyl-tRNA(Arg)  (chloroplast)
   Note: Imported from aragem model, gpr from Uniprot

8. glycine:tRNA(Gly) ligase (AMP-forming) (R03654), EC 6.1.1.14
   ATP + Glycine + tRNA(Gly) → Adenosine 5-phosphate + Diphosphate, Pyrophosphate + Glycyl-tRNA(Gly)  (chloroplast)
   Genes: EDD1
   Note: Imported from aragem model, gpr from Uniprot

9. L-serine:tRNA(Ser) ligase (AMP-forming) (R03662), EC 6.1.1.11
   ATP + L-Serine + tRNA(Ser) → Adenosine 5-phosphate + Diphosphate, Pyrophosphate + L-Seryl-tRNA(Ser)  (chloroplast)
   Genes: SRS
   Note: Imported from aragem model, gpr from Uniprot

10. L-lysine:tRNALys ligase (AMP-forming) (R03658), EC 6.1.1.6
   ATP + L-Lysine + tRNA(Lys) → Adenosine 5-phosphate + Diphosphate, Pyrophosphate + L-Lysyl-tRNA  (chloroplast)
   Genes: OVA5
   Note: Imported from aragem model, gpr from Uniprot

11. L-asparagine:tRNA(Asn) ligase (AMP-forming) (R03648), EC 6.1.1.22
   ATP + L-Asparagine + tRNA(Asn) → Adenosine 5-phosphate + Diphosphate, Pyrophosphate + L-Asparaginyl-tRNA(Asn)  (chloroplast)
   Genes: NS1
   Note: Imported from aragem model, gpr from Uniprot

12. L-aspartate:tRNA(Asp) ligase (AMP-forming) (R05577), EC 6.1.1.12, 6.1.1.23
   ATP + L-Aspartate + tRNA(Asp) → Adenosine 5-phosphate + Diphosphate, Pyrophosphate + L-Aspartyl-tRNA(Asp)  (chloroplast)
   Genes: AT4G33760
   Note: Imported from aragem model, gpr from Uniprot

13. L-tyrosine:tRNA(Tyr) ligase (AMP-forming) (R02918), EC 6.1.1.1
   ATP + L-Tyrosine + tRNA(Tyr) → Adenosine 5-phosphate + Diphosphate, Pyrophosphate + L-Tyrosyl-tRNA(Tyr)  (chloroplast)
   Genes: EMB2768
   Note: Imported from aragem model, gpr from Uniprot

14. L-proline:tRNA(Pro) ligase (AMP-forming) (R03661), EC 6.1.1.15
   ATP + L-Proline + tRNA(Pro) → Adenosine 5-phosphate + Diphosphate, Pyrophosphate + L-Prolyl-tRNA(Pro)  (chloroplast)
   Genes: OVA6
   Note: Imported from aragem model, gpr from Uniprot

15. L-glutamate:tRNA(Gln) ligase (AMP-forming) (R03651), EC 6.1.1.24
   ATP + L-Glutamate + tRNA(Gln) → Adenosine 5-phosphate + Diphosphate, Pyrophosphate + L-Glutamyl-tRNA(Gln)  (chloroplast)
   Note: Evidence and GPR from Uniprot or BRENDA

16. Glu-tRNA(Gln):L-glutamine amido-ligase (ADP-forming) (R03905), EC 6.3.5.7
   H2O + ATP + L-Glutamine + L-Glutamyl-tRNA(Gln) → H+ + ADP + Orthophosphate + L-Glutamate + Glutaminyl-tRNA  (chloroplast)
   Genes: AT3G25660
   Note: Evidence and GPR from Uniprot or BRENDA